# Cardiolipin Biosynthesis CL(i-12:0/15:0/18:0/a-25:0) (SMP0232373)

Organism: Homo sapiens
Category: Metabolite Pathway / Metabolic

## Description
Cardiolipin (CL) is an important component of the inner mitochondrial membrane where it constitutes about 20% of the total lipid composition. It is essential for the optimal function of numerous enzymes that are involved in mitochondrial energy metabolism (Wikipedia). Cardiolipin biosynthesis occurs mainly in the mitochondria, but there also exists an alternative synthesis route for CDP-diacylglycerol that takes place in the endoplasmic reticulum. This second route may supplement this pathway. All membrane-localized enzymes are coloured dark green in the image. First, dihydroxyacetone phosphate (or glycerone phosphate) from glycolysis is used by the cytosolic enzyme glycerol-3-phosphate dehydrogenase [NAD(+)] to synthesize sn-glycerol 3-phosphate. Second, the mitochondrial outer membrane enzyme glycerol-3-phosphate acyltransferase esterifies an acyl-group to the sn-1 position of sn-glycerol 3-phosphate to form 1-acyl-sn-glycerol 3-phosphate (lysophosphatidic acid or LPA). Third, the enzyme 1-acyl-sn-glycerol-3-phosphate acyltransferase converts LPA into phosphatidic acid (PA or 1,2-diacyl-sn-glycerol 3-phosphate) by esterifying an acyl-group to the sn-2 position of the glycerol backbone. PA is then transferred to the inner mitochondrial membrane to continue cardiolipin synthesis. Fourth, magnesium-dependent phosphatidate cytidylyltransferase catalyzes the conversion of PA into CDP-diacylglycerol. Fifth, CDP-diacylglycerol--glycerol-3-phosphate 3-phosphatidyltransferase synthesizes phosphatidylglycerophosphate (PGP). Sixth, phosphatidylglycerophosphatase and protein-tyrosine phosphatase dephosphorylates PGP to form phosphatidylglycerol (PG). Last, cardiolipin synthase catalyzes the synthesis of cardiolipin by transferring a phosphatidyl group from a second CDP-diacylglycerol to PG. It requires a divalent metal cation cofactor.

## Reactions among these elements
1. Dihydroxyacetone phosphate + NADH => Glycerol 3-phosphate + NAD; enzyme: Glycerol-3-phosphate dehydrogenase [NAD(+)], cytoplasmic (GPD1)
2. Isododecanoyl-CoA + Glycerol 3-phosphate => Coenzyme A + LysoPA(i-12:0/0:0); enzyme: Glycerol-3-phosphate acyltransferase (GPAM)

## Proteins
Glycerol-3-phosphate dehydrogenase [NAD(+)], cytoplasmic (GPD1, P21695); 1-Acyl-sn-glycerol-3-phosphate acyltransferase epsilon (AGPAT5, Q9NUQ2); Phosphatidate cytidylyltransferase 2 (CDS2, O95674); CDP-diacylglycerol--glycerol-3-phosphate 3-phosphatidyltransferase, mitochondrial (PGS1, Q32NB8); Phosphatidylglycerophosphatase and protein-tyrosine phosphatase 1 (PTPMT1, Q8WUK0); Cardiolipin synthase (CRLS1, Q9UJA2); Glycerol-3-phosphate acyltransferase

## Genes in the diagram
GPAM

## Metabolites
Coenzyme A; Cytidine monophosphate; Cytidine triphosphate; Dihydroxyacetone phosphate; Glycerol 3-phosphate; Hydrogen Ion; Isododecanoyl-CoA; LysoPA(i-12:0/0:0); NAD; NADH; Pentadecanoyl-CoA; PG(16:0/16:0); Phosphate; Pyrophosphate; Water

## References
PMID 16678169, PMID 21173190, PMID 22409430, PMID 18238778, PMID 24549054, PMID 7772607, PMID 14702039, PMID 17974005